One subsystem of AGORA2 Cutibacterium acnes HL046PA1, a genome-scale metabolic model of Cutibacterium acnes HL046PA1, version 2.01: 21 reactions and 23 genes.

reaction | equation | compartment | EC | gene rule | PMID
aconitase (half-reaction A, Citrate hydro-lyase) | Citrate ⇌ cis-Aconitate + H2O | cytosol | 4.2.1.3 | (WP_002517957.1 or HMPREF9592_RS04410) and unknown gene | -
aconitase (half-reaction B, Isocitrate hydro-lyase) | cis-Aconitate + H2O ⇌ Isocitrate | cytosol | 4.2.1.3 | (HMPREF9592_RS04410 or WP_002517957.1) and unknown gene | -
Isocitrate Dehydrogenase (NADP) | Isocitrate + NADP+ → 2-Oxoglutarate + CO2 + NADPH | cytosol | 1.1.1.42 | 765094.3.2011_10.peg or 765094.3.2011_10.peg | -
2-oxoglutarate synthase (rev) | CO2 + Reduced ferredoxin + Succinyl-CoA ⇌ 2-Oxoglutarate + CoA + Oxidized ferredoxin + H+ | cytosol | 1.2.7.3 | 765094.3.2182_15.peg | -
2-oxoglutarate dehydrogenase | 2-Oxoglutarate + H+ + Thiamine diphosphate → 3-Carboxy-1-hydroxypropyl-ThPP + CO2 | cytosol | 1.2.4.2 | 765094.3.1240_11.peg | -
3-Carboxy-1-hydroxypropyl-ThPP:lipoamide | 3-Carboxy-1-hydroxypropyl-ThPP + lipoamide ⇌ S-Succinyldihydrolipoamide + Thiamine diphosphate | cytosol | 1.2.4.2 | 765094.3.1240_11.peg | -
Oxaloacetate synthase, reversible | Citrate + CoA + H+ ⇌ Acetyl-CoA + H2O + Oxaloacetate | cytosol | 2.3.3.1, 2.3.3.3, 4.1.3.7 | 765094.3.192.peg or 765094.3.2202.peg | -
Malate Dehydrogenase | L-malate + NAD+ ⇌ H+ + NADH + Oxaloacetate | cytosol | 1.1.1.299, 1.1.1.37 | 765094.3.2015_38.peg | -
ITP oxaloacetate carboxy lyase adding ITP phosphoenolpyruvate forming, irreversible | ITP(3-) + Oxaloacetate → CO2 + IDP(3-) + Phosphoenolpyruvate | cytosol | - | HMPREF9592_RS05050 | -
phosphoenolpyruvate carboxykinase | ATP + Oxaloacetate ⇌ ADP + CO2 + Phosphoenolpyruvate | cytosol | 4.1.1.49 | - | -
succinate dehyrdogenase | FADH2 + Ubiquinone-8 ⇌ FAD + Ubiquinol-8 | cytosol | 1.3.99.1 | (HMPREF9592_RS00930 or HMPREF9592_RS03870) and (HMPREF9592_RS03865 or HMPREF9592_RS00925) | -
fumarate reductase | Fumarate + Menaquinol 8 → Menaquinone 8 + Succinate | cytosol | 1.3.99.1 | 765094.3.1564_23.peg or 765094.3.1565_22.peg or 765094.3.2218_22.peg | -
succinate dehydrogenase (irreversible) (menaquinone8) | Menaquinone 8 + Succinate → Fumarate + Menaquinol 8 | cytosol | - | 765094.3.1566_30.peg or 765094.3.2219_30.peg | -
fumarate reductase | 2-Demethylmenaquinol 8 + Fumarate → 2-Demethylmenaquinone 8 + Succinate | cytosol | 1.3.99.1 | 765094.3.1564_23.peg or 765094.3.1565_22.peg or 765094.3.2218_22.peg | -
succinate dehydrogenase | FAD + Succinate → FADH2 + Fumarate | cytosol | - | - | -
fumarate reductase | Fumarate + Ubiquinol-8 → Ubiquinone-8 + Succinate | cytosol | 1.3.99.1 | - | -
succinate dehydrogenase (irreversible) | Ubiquinone-8 + Succinate → Fumarate + Ubiquinol-8 | cytosol | 1.3.5.2 | 765094.3.1566_30.peg or 765094.3.2219_30.peg | -
Fumarase | Fumarate + H2O ⇌ L-malate | cytosol | 4.2.1.2 | 765094.3.446_36.peg | -
malic enzyme (NAD) | L-malate + NAD+ → CO2 + NADH + Pyruvate | cytosol | 1.1.1.38 | HMPREF9592_RS03570 or HMPREF9592_RS07200 | -
succinyl-CoA synthetase (ADP-forming) | ATP + CoA + Succinate ⇌ ADP + phosphate + Succinyl-CoA | cytosol | 6.2.1.5 | 765094.3.2030_20.peg or 765094.3.2031_21.peg | -
succinyl-CoA:enzyme N6-(dihydrolipoyl)lysine S-succinyltransferase, irreversible | dihydrolipoamide + Succinyl-CoA → S-Succinyldihydrolipoamide + CoA | cytosol | - | 765094.3.1240_11.peg | -

Genes: 765094.3.1240_11.peg, WP_002517957.1, HMPREF9592_RS04410, 765094.3.1564_23.peg, 765094.3.1565_22.peg, 765094.3.2218_22.peg, 765094.3.446_36.peg, 765094.3.2011_10.peg, 765094.3.2015_38.peg, HMPREF9592_RS03570, HMPREF9592_RS07200, HMPREF9592_RS05050, 765094.3.192.peg, 765094.3.2202.peg, 765094.3.2182_15.peg, HMPREF9592_RS00930, HMPREF9592_RS03870, HMPREF9592_RS03865, HMPREF9592_RS00925, 765094.3.1566_30.peg, 765094.3.2219_30.peg, 765094.3.2030_20.peg, 765094.3.2031_21.peg

Subsystem: Citric acid cycle